One subsystem of Oscillatoria-nigro-viridis (paromita98/RECONSTRUCTION-OF-GENOME-SCALE-METABOLIC-MODEL), a genome-scale metabolic model of an organism or community that the file does not name: 11 reactions and 2 genes.

- H2O + Oxidized dithiothreitol + Vitamin K1 ⇌ Dithiothreitol + Vitamin K1 oxide in the cytosol. 2-methyl-3-phytyl-1,4-naphthoquinone:oxidized-dithiothreitol oxidoreductase (EC 1.17.4.4, 1.1.4.1), encoded by NC_019729_1_5680855_5679917 or NC_019763_1_264897_263998.
- H+ + NADH + Menaquinone 7 → NAD + mql7 in the cytosol. quinone reductase (EC 1.6.5.2), no gene assigned.
- H+ + NADH + Chinone → NAD + Quinol in the cytosol. NADH:quinone oxidoreductase (EC 1.6.5.2), no gene assigned.
- H+ + NADH + 2-Demethylmenaquinone 8 → NAD + 2-Demethylmenaquinol 8 in the cytosol. quinone reductase (EC 1.6.5.2), no gene assigned.
- H+ + NADPH + Ubiquinone-8 → NADP + Ubiquinol-8 in the cytosol. quinone reductase (EC 1.6.5.2), no gene assigned.
- H+ + NADPH + 2-Demethylmenaquinone 8 → NADP + 2-Demethylmenaquinol 8 in the cytosol. quinone reductase (EC 1.6.5.2), no gene assigned.
- H+ + NADPH + Menaquinone6 → NADP + Menaquinol6 in the cytosol. quinone reductase (EC 1.6.5.2), no gene assigned.
- H+ + NADPH + 2-demethylmenaquinone-6 → NADP + 2-[(2E,6E,10E,14E,18E)-3,7,11,15,19,23-hexamethyltetracosa-2,6,10,14,18,22-hexaen-1-yl]naphthalene-1,4-diol in the cytosol. quinone reductase (EC 1.6.5.2), no gene assigned.
- H+ + NADH + 2-demethylmenaquinone-6 → NAD + 2-[(2E,6E,10E,14E,18E)-3,7,11,15,19,23-hexamethyltetracosa-2,6,10,14,18,22-hexaen-1-yl]naphthalene-1,4-diol in the cytosol. quinone reductase (EC 1.6.5.2), no gene assigned.
- H+ + NADH + Menaquinone6 → NAD + Menaquinol6 in the cytosol. quinone reductase (EC 1.6.5.2), no gene assigned.
- H+ + NADH + Ubiquinone-8 → NAD + Ubiquinol-8 in the cytosol. quinone reductase (EC 1.6.5.2), no gene assigned.

Subsystem: vitamin K-epoxide cycle